# Streptomycin biosynthesis - Nitratidesulfovibrio vulgaris DP4
KEGG pathway dvl00521
Organism: Nitratidesulfovibrio vulgaris DP4 (Prokaryotes > Bacteria > Thermodesulfobacteriota > Nitratidesulfovibrio)
Projected from a reference pathway through KEGG orthologs, so not all of it need apply to this organism.
Class: Metabolism > Biosynthesis of other secondary metabolites

Streptomycin is an aminocyclitol-aminoglycoside antibiotic produced by Streptomyces griseus. Streptomycin consists of aminocyclitol (streptidine), 6-deoxyhexose (streptose), and N-methyl-L-glucosamine moieties, which are formed by independent biosynthetic pathways. All of the moieties are derived from D-glucose. The streptidine moiety is synthesized via myo-inositol, which is then oxidized at C-1 and transaminated to give scyllo-inosamine. After phosphorylation, the compound is transamidinated by arginine. The same procedure is repeated at the C-3 position. The streptose moiety is made from D-glucose via a dTDP-glucose pathway. The exact biosynthetic route for the N-methyl-L-glucosamine moiety is unknown, though the biosynthetic gene cluster have been proposed.

## dTDP-L-Rha biosynthesis, Glc-1P => dTDP-L-Rha (module M00793, complete in this genome)
(1) D-Glucose 1-phosphate => dTDP-glucose. dTTP + D-Glucose 1-phosphate <=> Diphosphate + dTDP-glucose (R02328, EC 2.7.7.24). Catalysed by glucose-1-phosphate thymidylyltransferase: Dvul_2059.
(2) dTDP-glucose => dTDP-4-oxo-6-deoxy-D-glucose. dTDP-glucose <=> dTDP-4-oxo-6-deoxy-D-glucose + H2O (R06513, EC 4.2.1.46). Catalysed by dTDP-glucose 4,6-dehydratase: Dvul_1704.
(3) dTDP-4-oxo-6-deoxy-D-glucose <=> dTDP-4-dehydro-beta-L-rhamnose (R06514, EC 5.1.3.13). Catalysed by dTDP-4-dehydrorhamnose 3,5-epimerase: Dvul_2266, Dvul_2887.
(4) dTDP-4-dehydro-beta-L-rhamnose => dTDP-L-rhamnose. dTDP-L-rhamnose + NADP+ <=> dTDP-4-dehydro-beta-L-rhamnose + NADPH + H+ (R02777, EC 1.1.1.133). Catalysed by dTDP-4-dehydrorhamnose reductase: Dvul_1705.

## Further reactions
- D-Glucose 1-phosphate <=> D-Glucose 6-phosphate (R08639, EC 5.4.2.2). Catalysed by phosphoglucomutase: Dvul_1648; phosphomannomutase / phosphoglucomutase: Dvul_2278.
- 1D-myo-Inositol 3-phosphate => myo-Inositol. 1D-myo-Inositol 3-phosphate + H2O <=> myo-Inositol + Orthophosphate (R01187, EC 3.1.3.25). Catalysed by myo-inositol-1(or 4)-monophosphatase: Dvul_1407.
- D-Glucose => D-Glucose 6-phosphate. ATP + D-Glucose <=> ADP + D-Glucose 6-phosphate (R00299, EC 2.7.1.2). Catalysed by glucokinase: Dvul_1958.

## Modules complete in this genome
- dTDP-L-Rha biosynthesis, Glc-1P => dTDP-L-Rha (M00793)
